iBsu1147_modify (tibbdc/ecBSU1): Transport (part 2 of 2)
Organism: Bacillus subtilis subsp. subtilis str. 168
208 reactions and 187 genes.
The model file names no subsystems; reactions are grouped by the subsystem or pathway that their identifiers have in BiGG, VMH, KEGG or MetaCyc, so a group may be only a fragment of its pathway.

71. Glycogen transport in
   Glycogen, extracellular [extracellular space] <-> Glycogen [cytosol]

72. Alkanesulfonates ABC transporter ATP-binding protein;Alkanesulfonates-binding protein(BSU08840);Alkanesulfonates transport system permease protein(BSU08850)
   ATP [cytosol] + H2O [cytosol] + hexanesulfonate, extracellular [extracellular space] -> ADP [cytosol] + H+ [cytosol] + hexanesulfonate [cytosol] + Orthophosphate [cytosol]
   Genes: ssuB [BSU08830] and ssuA [BSU08840] and ssuC [BSU08850]

73. Alkanesulfonates ABC transporter ATP-binding protein;Alkanesulfonates-binding protein(BSU08840);Alkanesulfonates transport system permease protein(BSU08850)
   ATP [cytosol] + H2O [cytosol] + 2-Hydroxyethanesulfonate, extracellular [extracellular space] -> ADP [cytosol] + H+ [cytosol] + 2-Hydroxyethanesulfonate [cytosol] + Orthophosphate [cytosol]
   Genes: ssuB [BSU08830] and ssuA [BSU08840] and ssuC [BSU08850]

74. Lanthionine transport via ABC system
   ATP [cytosol] + H2O [cytosol] + Lanthionine, extracellular [extracellular space] -> ADP [cytosol] + H+ [cytosol] + Lanthionine [cytosol] + Orthophosphate [cytosol]

75. Predicted rhamnose oligosaccharide ABC transport system, substrate-binding component;Predicted rhamnose oligosaccharide ABC transport system, permease component 2(BSU06980);Predicted rhamnose oligosaccharide ABC transport system, permease component(BSU06990);ABC-type polysaccharide transport system, permease component(BSU07110)
   ATP [cytosol] + H2O [cytosol] + Lactose, extracellular [extracellular space] -> ADP [cytosol] + H+ [cytosol] + Lactose [cytosol] + Orthophosphate [cytosol]
   Genes: (yesO [BSU06970] and rhgP [BSU06980] and rhgQ [BSU06990]) or lplB [BSU07110]

76. Lipoic acid transport via ABC system
   ATP [cytosol] + H2O [cytosol] + Lipoate, extracellular [extracellular space] -> ADP [cytosol] + H+ [cytosol] + Lipoate [cytosol] + Orthophosphate [cytosol]

77. Maltotriose transport via ABC system, EC 3.6.3
   ATP [cytosol] + H2O [cytosol] + Maltotriose, extracellular [extracellular space] -> ADP [cytosol] + H+ [cytosol] + Maltotriose [cytosol] + Orthophosphate [cytosol]

78. Magnesium and cobalt transport protein CorA;Magnesium transporter(BSU13300);Magnesium and cobalt transport protein corA(BSU24740)
   Magnesium, extracellular [extracellular space] -> Magnesium [cytosol]
   Genes: mgtE [BSU13300] or yqxL [BSU24740] or yfjQ [BSU08000]

79. Predicted molybdate-responsive regulator YvgK in bacilli;Molybdenum ABC transporter, periplasmic molybdenum-binding protein modA (TC 3.A.1.8.1)(BSU33380);Molybdenum transport system permease protein modB (TC 3.A.1.8.1)(BSU33390), EC 3.6.3.29
   ATP [cytosol] + H2O [cytosol] + Molybdate, extracellular [extracellular space] -> ADP [cytosol] + H+ [cytosol] + Molybdate [cytosol] + Orthophosphate [cytosol]
   Genes: yvgK [BSU33370] and modA [BSU33380] and modB [BSU33390]

80. Alkanesulfonates ABC transporter ATP-binding protein;Alkanesulfonates-binding protein(BSU08840);Alkanesulfonates transport system permease protein(BSU08850)
   ATP [cytosol] + H2O [cytosol] + MOPS, extracellular [extracellular space] -> ADP [cytosol] + H+ [cytosol] + MOPS [cytosol] + Orthophosphate [cytosol]
   Genes: ssuB [BSU08830] and ssuA [BSU08840] and ssuC [BSU08850]

81. Alkanesulfonates ABC transporter ATP-binding protein;Alkanesulfonates-binding protein(BSU08840);Alkanesulfonates transport system permease protein(BSU08850)
   ATP [cytosol] + H2O [cytosol] + Methanesulfonic acid, extracellular [extracellular space] -> ADP [cytosol] + H+ [cytosol] + Methanesulfonic acid [cytosol] + Orthophosphate [cytosol]
   Genes: ssuB [BSU08830] and ssuA [BSU08840] and ssuC [BSU08850]

82. Diphosphate transport in via ABC system
   ATP [cytosol] + H2O [cytosol] + Pyrophosphate, extracellular [extracellular space] -> ADP [cytosol] + H+ [cytosol] + Orthophosphate [cytosol] + Pyrophosphate [cytosol]

83. resistance to puromycin, nerfloxacin, tosufloxacin, but not CCCP
   ATP [cytosol] + H2O [cytosol] + Puromycin [cytosol] -> ADP [cytosol] + H+ [cytosol] + Orthophosphate [cytosol] + Puromycin, extracellular [extracellular space]
   Genes: mdr [BSU03070]

84. Alkanesulfonates ABC transporter ATP-binding protein;Alkanesulfonates-binding protein(BSU08840);Alkanesulfonates transport system permease protein(BSU08850)
   ATP [cytosol] + H2O [cytosol] + Sulfoacetate, extracellular [extracellular space] -> ADP [cytosol] + H+ [cytosol] + Orthophosphate [cytosol] + Sulfoacetate [cytosol]
   Genes: ssuB [BSU08830] and ssuA [BSU08840] and ssuC [BSU08850]

85. Thioglycolate transport via ABC system
   ATP [cytosol] + H2O [cytosol] + Thioglycolate, extracellular [extracellular space] -> ADP [cytosol] + H+ [cytosol] + Orthophosphate [cytosol] + Thioglycolate [cytosol]

86. TMP transport inout via proton symport
   H+ [cytosol] + Trimetaphosphate [cytosol] -> H+, extracellular [extracellular space] + Trimetaphosphate, extracellular [extracellular space]

87. Xanthine/uracil/thiamine/ascorbate permease family protein;Uracil permease(BSU15480);Cytosine/purine/uracil/thiamine/allantoin permease family protein(BSU36470)
   H+, extracellular [extracellular space] + Uracil, extracellular [extracellular space] <-> H+ [cytosol] + Uracil [cytosol]
   Genes: pyrP [BSU15480] or pucI [BSU36470] or pbuG [BSU06370] or pbuO [BSU29990]

88. Nucleoside permease NupC;Nucleoside permease nupC(BSU39020)
   Cytidine, extracellular [extracellular space] + H+, extracellular [extracellular space] <-> Cytidine [cytosol] + H+ [cytosol]
   Genes: yutK [BSU32180] or nupG [BSU39020] or nupC [BSU39410]

89. Nucleoside permease NupC;Nucleoside permease nupC(BSU39020)
   H+, extracellular [extracellular space] + Thymidine, extracellular [extracellular space] <-> H+ [cytosol] + Thymidine [cytosol]
   Genes: yutK [BSU32180] or nupG [BSU39020] or nupC [BSU39410]

90. Xanthine/uracil/thiamine/ascorbate permease family protein;xanthine permease(BSU22060);Xanthine permease(BSU32430);Xanthine permease(BSU32440);Xanthine permease(BSU37940)
   H+, extracellular [extracellular space] + Xanthine, extracellular [extracellular space] <-> H+ [cytosol] + Xanthine [cytosol]
   Genes: pbuX [BSU22060] or (pucJ [BSU32430] and pucK [BSU32440]) or pbuG [BSU06370] or pbuO [BSU29990] or ywdJ [BSU37940]

91. Proton/aspartate symport protein|Proton/glutamate symport protein
   L-Aspartate, extracellular [extracellular space] + H+, extracellular [extracellular space] <-> L-Aspartate [cytosol] + H+ [cytosol]
   Genes: gltP [BSU02340]

92. Branched-chain amino acid transport system carrier protein;branched-chain amino acid transport(BSU26700);branched-chain amino acid transport(BSU26710)
   H+, extracellular [extracellular space] + L-Leucine, extracellular [extracellular space] <-> H+ [cytosol] + L-Leucine [cytosol]
   Genes: (brnQ [BSU26690] and azlD [BSU26700] and azlC [BSU26710]) or braB [BSU29600]

93. Branched-chain amino acid transport system carrier protein;branched-chain amino acid transport(BSU26700);branched-chain amino acid transport(BSU26710)
   H+, extracellular [extracellular space] + L-Isoleucine, extracellular [extracellular space] <-> H+ [cytosol] + L-Isoleucine [cytosol]
   Genes: (brnQ [BSU26690] and azlD [BSU26700] and azlC [BSU26710]) or braB [BSU29600]

94. Folate transport via proton simport
   Folate, extracellular [extracellular space] + H+, extracellular [extracellular space] <-> Folate [cytosol] + H+ [cytosol]

95. Proton/aspartate symport protein|Proton/glutamate symport protein;Proton/glutamate symport protein|Sodium/glutamate symport protein(BSU10220)
   L-Glutamate, extracellular [extracellular space] + H+, extracellular [extracellular space] <-> L-Glutamate [cytosol] + H+ [cytosol]
   Genes: gltT [BSU10220] or gltP [BSU02340]

96. Proton/sodium-glutamate symport protein;Proton/glutamate symport protein|Sodium/glutamate symport protein(BSU10220)
   L-Glutamate [cytosol] + Sodium [cytosol] -> L-Glutamate, extracellular [extracellular space] + Sodium, extracellular [extracellular space]
   Genes: tcyP [BSU09130] or gltT [BSU10220]

97. L threonine reversible transport via proton symport
   H+, extracellular [extracellular space] + L-Threonine, extracellular [extracellular space] <-> H+ [cytosol] + L-Threonine [cytosol]

98. L tyrosine reversible transport via proton symport
   H+, extracellular [extracellular space] + L-Tyrosine, extracellular [extracellular space] <-> H+ [cytosol] + L-Tyrosine [cytosol]

99. Transporter, LysE family
   H+, extracellular [extracellular space] + L-Lysine [cytosol] <-> H+ [cytosol] + L-Lysine, extracellular [extracellular space]
   Genes: yisU [BSU10870]

100. L serine reversible transport via proton symport
   H+, extracellular [extracellular space] + L-Serine, extracellular [extracellular space] <-> H+ [cytosol] + L-Serine [cytosol]

101. Cytosine/purine/uracil/thiamine/allantoin permease family protein;Purine-cytosine permease(BSU38710)
   H+, extracellular [extracellular space] + Inosine, extracellular [extracellular space] <-> H+ [cytosol] + Inosine [cytosol]
   Genes: yxlA [BSU38710] or pucI [BSU36470]

102. Cytosine/purine/uracil/thiamine/allantoin permease family protein;Purine-cytosine permease(BSU38710)
   Adenosine, extracellular [extracellular space] + H+, extracellular [extracellular space] <-> Adenosine [cytosol] + H+ [cytosol]
   Genes: yxlA [BSU38710] or pucI [BSU36470]

103. GMP transport inout via proton symport
   GMP, extracellular [extracellular space] + H+, extracellular [extracellular space] <-> GMP [cytosol] + H+ [cytosol]

104. 2  hydroxymethyl phenol transport inout via proton symport
   Salicyl alcohol, extracellular [extracellular space] + H+, extracellular [extracellular space] <-> Salicyl alcohol [cytosol] + H+ [cytosol]

105. 2 Phosphoglycolate transport inout via proton symport
   2-Phosphoglycolate, extracellular [extracellular space] + H+, extracellular [extracellular space] <-> 2-Phosphoglycolate [cytosol] + H+ [cytosol]

106. gamma-aminobutyrate (GABA) permease
   3-aminobutanoic acid, extracellular [extracellular space] + H+, extracellular [extracellular space] <-> 3-aminobutanoic acid [cytosol] + H+ [cytosol]
   Genes: gabP [BSU06310]

107. 3  AMP transport inout via proton symport
   3'-AMP, extracellular [extracellular space] + H+, extracellular [extracellular space] <-> 3'-AMP [cytosol] + H+ [cytosol]

108. 3  CMP transport in via proton symport
   3'-CMP, extracellular [extracellular space] + H+, extracellular [extracellular space] <-> 3'-CMP [cytosol] + H+ [cytosol]

109. Guanosine 3  phsophate transport inout via proton symport
   Guanosine 3'-phosphate, extracellular [extracellular space] + H+, extracellular [extracellular space] <-> Guanosine 3'-phosphate [cytosol] + H+ [cytosol]

110. 3  UMP transport in via proton symport
   3'-UMP, extracellular [extracellular space] + H+, extracellular [extracellular space] <-> 3'-UMP [cytosol] + H+ [cytosol]

111. 6 Phospho D gluconate transport inout via proton symport
   6-Phospho-D-gluconate, extracellular [extracellular space] + H+, extracellular [extracellular space] <-> 6-Phospho-D-gluconate [cytosol] + H+ [cytosol]

112. N acetyl D mannosamine proton symport
   N-Acetyl-D-mannosamine, extracellular [extracellular space] + H+, extracellular [extracellular space] <-> N-Acetyl-D-mannosamine [cytosol] + H+ [cytosol]

113. D-serine/D-alanine/glycine transporter;Na(+)-linked D-alanine glycine permease(BSU07750)
   D-Alanine, extracellular [extracellular space] + H+, extracellular [extracellular space] <-> D-Alanine [cytosol] + H+ [cytosol]
   Genes: ydgF [BSU05620] or yflA [BSU07750] or aapA [BSU27090]

114. D-serine/D-alanine/glycine transporter
   beta-Alanine, extracellular [extracellular space] + H+, extracellular [extracellular space] <-> beta-Alanine [cytosol] + H+ [cytosol]
   Genes: ydgF [BSU05620]

115. AMP transport inout via proton symport
   AMP, extracellular [extracellular space] + H+, extracellular [extracellular space] <-> AMP [cytosol] + H+ [cytosol]

116. L arginine phosphate transport inout via proton symport
   L-Arginine phosphate, extracellular [extracellular space] + H+, extracellular [extracellular space] <-> L-Arginine phosphate [cytosol] + H+ [cytosol]

117. L asparagine reversible transport via proton symport
   L-Asparagine, extracellular [extracellular space] + H+, extracellular [extracellular space] <-> L-Asparagine [cytosol] + H+ [cytosol]

118. BTDt6-RR
   (R,R)-Butane-2,3-diol, extracellular [extracellular space] + H+, extracellular [extracellular space] <-> (R,R)-Butane-2,3-diol [cytosol] + H+ [cytosol]

119. CMP transport inout via proton symport
   CMP, extracellular [extracellular space] + H+, extracellular [extracellular space] <-> CMP [cytosol] + H+ [cytosol]

120. Cytosine/purine/uracil/thiamine/allantoin permease family protein;Purine-cytosine permease(BSU38710)
   Cytosine, extracellular [extracellular space] + H+, extracellular [extracellular space] <-> Cytosine [cytosol] + H+ [cytosol]
   Genes: yxlA [BSU38710] or pucI [BSU36470]

121. Dextrin transport in via proton symport
   Dextrin, extracellular [extracellular space] + H+, extracellular [extracellular space] <-> Dextrin [cytosol] + H+ [cytosol]

122. Ethanolamine permease
   Ethanolamine, extracellular [extracellular space] + H+, extracellular [extracellular space] -> Ethanolamine [cytosol] + H+ [cytosol]
   Genes: yxeR [BSU39450]

123. Ethanol transport out via proton antiport
   Ethanol [cytosol] + H+, extracellular [extracellular space] <-> Ethanol, extracellular [extracellular space] + H+ [cytosol]

124. Formate efflux transporter (TC 2.A.44 family);Formate/nitrite family of transporters(BSU38060)
   Formate, extracellular [extracellular space] + H+, extracellular [extracellular space] <-> Formate [cytosol] + H+ [cytosol]
   Genes: yrhG [BSU27200] or nirC [BSU38060]

125. TRAP-type C4-dicarboxylate transport system, periplasmic component;C4-dicarboxylate transport protein(BSU04470)
   Fumarate, extracellular [extracellular space] + H+, extracellular [extracellular space] <-> Fumarate [cytosol] + H+ [cytosol]
   Genes: dctB [BSU04440] and dctP [BSU04470]

126. Gluconate permease, Bsu4004 homolog
   D-Gluconic acid, extracellular [extracellular space] + H+, extracellular [extracellular space] <-> D-Gluconic acid [cytosol] + H+ [cytosol]
   Genes: yojA [BSU19520] or gntP [BSU40070]

127. Hexuronate transporter
   D-Glucuronate, extracellular [extracellular space] + H+, extracellular [extracellular space] <-> D-Glucuronate [cytosol] + H+ [cytosol]
   Genes: exuT [BSU12360]

128. Glyoxylate transport in via proton symport
   Glyoxylate, extracellular [extracellular space] + H+, extracellular [extracellular space] <-> Glyoxylate [cytosol] + H+ [cytosol]

129. Glycerol-3-phosphate transporter
   sn-Glycerol 3-phosphate, extracellular [extracellular space] + H+, extracellular [extracellular space] <-> sn-Glycerol 3-phosphate [cytosol] + H+ [cytosol]
   Genes: glpT [BSU02140]

130. Major myo-inositol transporter IolT;Minor myo-inositol transporter IolF(BSU39710);Minor myo-inositol transporter IolF(BSU39810)
   H+, extracellular [extracellular space] + myo-Inositol, extracellular [extracellular space] <-> H+ [cytosol] + myo-Inositol [cytosol]
   Genes: iolF [BSU39710] or iolT [BSU06230] or csbC [BSU39810]

131. TRAP-type C4-dicarboxylate transport system, periplasmic component;C4-dicarboxylate transport protein(BSU04470);2-oxoglutarate/malate translocator(BSU07570);Malate permease(BSU37040)
   H+, extracellular [extracellular space] + (R)-Malate, extracellular [extracellular space] <-> H+ [cytosol] + (R)-Malate [cytosol]
   Genes: maeS [BSU07570] or ywkB [BSU37040] or (dctB [BSU04440] and dctP [BSU04470])

132. TRAP-type C4-dicarboxylate transport system, periplasmic component;C4-dicarboxylate transport protein(BSU04470);2-oxoglutarate/malate translocator(BSU07570);Malate permease(BSU37040);L-Malate Citrate symporter (TC 2.A.24.2.4)(BSU38770)
   H+, extracellular [extracellular space] + (S)-Malate, extracellular [extracellular space] <-> H+ [cytosol] + (S)-Malate [cytosol]
   Genes: cimH [BSU38770] or maeS [BSU07570] or ywkB [BSU37040] or (dctB [BSU04440] and dctP [BSU04470])

133. Malate Na(+) symporter
   (S)-Malate [cytosol] + Sodium [cytosol] -> (S)-Malate, extracellular [extracellular space] + Sodium, extracellular [extracellular space]
   Genes: maeN [BSU31580] or mleN [BSU23560]

134. MAN1P transport inout via proton symport
   H+, extracellular [extracellular space] + D-Mannose 1-phosphate, extracellular [extracellular space] <-> H+ [cytosol] + D-Mannose 1-phosphate [cytosol]

135. Manganese transport protein MntH
   H+, extracellular [extracellular space] + Manganese, extracellular [extracellular space] -> H+ [cytosol] + Manganese [cytosol]
   Genes: mntH [BSU04360]

136. Nitrate/nitrite transporter;Formate/nitrite family of transporters(BSU38060)
   H+, extracellular [extracellular space] + Nitrite, extracellular [extracellular space] <-> H+ [cytosol] + Nitrite [cytosol]
   Genes: nirC [BSU38060] or nasA [BSU03330]

137. Nitrate/nitrite transporter
   H+, extracellular [extracellular space] + Nitrite [cytosol] -> H+ [cytosol] + Nitrite, extracellular [extracellular space]
   Genes: narK [BSU37320]

138. Nitrate/nitrite transporter
   H+, extracellular [extracellular space] + Nitrate, extracellular [extracellular space] <-> H+ [cytosol] + Nitrate [cytosol]
   Genes: nasA [BSU03330] or narK [BSU37320]

139. Tripolyphosphate transport in via proton symport
   H+ [cytosol] + Triphosphate [cytosol] -> H+, extracellular [extracellular space] + Triphosphate, extracellular [extracellular space]

140. Palatinose transport in via proton symport
   H+, extracellular [extracellular space] + Palatinose, extracellular [extracellular space] <-> H+ [cytosol] + Palatinose [cytosol]

141. Phosphoenolpyruvate transport in via proton symport
   H+, extracellular [extracellular space] + Phosphoenolpyruvate, extracellular [extracellular space] <-> H+ [cytosol] + Phosphoenolpyruvate [cytosol]

142. PTS system, trehalose-specific IIB component (EC 2.7.1.69)|PTS system, trehalose-specific IIC component (EC 2.7.1.69);Phosphoenolpyruvate-protein phosphotransferase of PTS system (EC 2.7.3.9)(BSU13910);Phosphocarrier protein of PTS system(BSU13900)
   Phosphoenolpyruvate [cytosol] + alpha,alpha-Trehalose, extracellular [extracellular space] -> Pyruvate [cytosol] + Alpha,alpha'-Trehalose 6-phosphate [cytosol]
   Genes: ptsH [BSU13900] and ptsI [BSU13910] and treP [BSU07800]

143. PTS system, glucose-specific IIBC component (EC 2.7.1.69);PTS system, maltose and glucose-specific IIB component (EC 2.7.1.69)|PTS system, maltose and glucose-specific IIC component (EC 2.7.1.69)(BSU08200);Phosphoenolpyruvate-protein phosphotransferase of PTS system (EC 2.7.3.9)(BSU13910);PTS system, glucose-specific IIA component (EC 2.7.1.69)|PTS system, glucose-specific IIB component (EC 2.7.1.69)|PTS system, glucose-specific IIC component (EC 2.7.1.69)(BSU13890);PTS system, glucose-specific IIA component(BSU22230);Phosphocarrier protein of PTS system(BSU13900)
   D-Glucose, extracellular [extracellular space] + Phosphoenolpyruvate [cytosol] -> D-Glucose 6-phosphate [cytosol] + Pyruvate [cytosol]
   Genes: (ptsG [BSU13890] and ptsH [BSU13900] and ptsI [BSU13910]) or (malP [BSU08200] and ptsH [BSU13900] and ptsI [BSU13910]) or (murP [BSU01680] and ptsH [BSU13900] and ptsI [BSU13910]) or (ptsJ [BSU40120] and ptsH [BSU13900] and ptsI [BSU13910]) or (ypqE [BSU22230] and ptsH [BSU13900] and ptsI [BSU13910])

144. PTS system, N-acetylglucosamine-specific IIB component (EC 2.7.1.69)|PTS system, N-acetylglucosamine-specific IIC component (EC 2.7.1.69);Phosphoenolpyruvate-protein phosphotransferase of PTS system (EC 2.7.3.9)(BSU13910);Phosphocarrier protein of PTS system(BSU13900)
   N-Acetyl-D-glucosamine, extracellular [extracellular space] + Phosphoenolpyruvate [cytosol] -> N-Acetyl-D-glucosamine 6-phosphate [cytosol] + Pyruvate [cytosol]
   Genes: ptsH [BSU13900] and ptsI [BSU13910] and nagP [BSU07700]

145. Galactitol transport via PEP:Pyr PTS
   Galactitol, extracellular [extracellular space] + Phosphoenolpyruvate [cytosol] -> Galactitol 1-phosphate [cytosol] + Pyruvate [cytosol]

146. Phosphoenolpyruvate-protein phosphotransferase of PTS system (EC 2.7.3.9);PTS system, Glucosamine-specific IIA component (EC 2.7.1.69)|PTS system, Glucosamine-specific IIB component (EC 2.7.1.69)|PTS system, Glucosamine-specific IIC component (EC 2.7.1.69)(BSU02350);Phosphocarrier protein of PTS system(BSU13900)
   D-Glucosamine, extracellular [extracellular space] + Phosphoenolpyruvate [cytosol] -> D-Glucosamine 6-phosphate [cytosol] + Pyruvate [cytosol]
   Genes: ptsH [BSU13900] and ptsI [BSU13910] and gamP [BSU02350]

147. PTS system, maltose and glucose-specific IIB component (EC 2.7.1.69)|PTS system, maltose and glucose-specific IIC component (EC 2.7.1.69);Phosphoenolpyruvate-protein phosphotransferase of PTS system (EC 2.7.3.9)(BSU13910);Phosphocarrier protein of PTS system(BSU13900)
   Maltose, extracellular [extracellular space] + Phosphoenolpyruvate [cytosol] -> Maltose 6'-phosphate [cytosol] + Pyruvate [cytosol]
   Genes: ptsH [BSU13900] and ptsI [BSU13910] and malP [BSU08200]

148. Phosphocarrier protein of PTS system
   D-Mannose, extracellular [extracellular space] + Phosphoenolpyruvate [cytosol] -> D-Mannose 6-phosphate [cytosol] + Pyruvate [cytosol]
   Genes: manP [BSU12010] and ptsH [BSU13900] and ptsI [BSU13910]

149. MAN6P transport inout via proton symport
   H+, extracellular [extracellular space] + D-Mannose 6-phosphate, extracellular [extracellular space] <-> H+ [cytosol] + D-Mannose 6-phosphate [cytosol]

150. Phosphoenolpyruvate-protein phosphotransferase of PTS system (EC 2.7.3.9);Phosphocarrier protein of PTS system(BSU13900)
   Mannitol, extracellular [extracellular space] + Phosphoenolpyruvate [cytosol] -> D-Mannitol 1-phosphate [cytosol] + Pyruvate [cytosol]
   Genes: ptsH [BSU13900] and ptsI [BSU13910] and mtlA [BSU03981]

151. Phosphoenolpyruvate-protein phosphotransferase of PTS system (EC 2.7.3.9);PTS system, beta-glucoside-specific IIA component (EC 2.7.1.69)|PTS system, beta-glucoside-specific IIB component (EC 2.7.1.69)|PTS system, beta-glucoside-specific IIC component (EC 2.7.1.69)(BSU39270);Phosphocarrier protein of PTS system(BSU13900)
   Phosphoenolpyruvate [cytosol] + Salicin, extracellular [extracellular space] -> Pyruvate [cytosol] + Salicin 6-phosphate [cytosol]
   Genes: ptsH [BSU13900] and ptsI [BSU13910] and bglP [BSU39270]

152. Phosphoenolpyruvate-protein phosphotransferase of PTS system (EC 2.7.3.9);PTS system, sucrose-specific IIB component (EC 2.7.1.69)|PTS system, sucrose-specific IIC component (EC 2.7.1.69)(BSU38050);PTS system, sucrose-specific IIB component; PTS system, sucrose-specific IIC component(BSU38410);Phosphocarrier protein of PTS system(BSU13900)
   Phosphoenolpyruvate [cytosol] + Sucrose, extracellular [extracellular space] -> Pyruvate [cytosol] + Sucrose 6-phosphate [cytosol]
   Genes: ptsH [BSU13900] and ptsI [BSU13910] and sacP [BSU38050]

153. Propionate transport inout via proton symport
   H+, extracellular [extracellular space] + Propanoate, extracellular [extracellular space] <-> H+ [cytosol] + Propanoate [cytosol]

154. D O Phosphoserine transport inout via proton symport
   H+, extracellular [extracellular space] + D-O-Phosphoserine, extracellular [extracellular space] <-> H+ [cytosol] + D-O-Phosphoserine [cytosol]

155. O Phospho L serine transport in via proton symport
   H+, extracellular [extracellular space] + phosphoserine, extracellular [extracellular space] <-> H+ [cytosol] + phosphoserine [cytosol]

156. Raffinose transport in via proton symport
   H+, extracellular [extracellular space] + Raffinose, extracellular [extracellular space] <-> H+ [cytosol] + Raffinose [cytosol]

157. Substrate-specific component RibU of riboflavin ECF transporter
   H+, extracellular [extracellular space] + Riboflavin, extracellular [extracellular space] <-> H+ [cytosol] + Riboflavin [cytosol]
   Genes: fmnP [BSU23050]

158. D-serine/D-alanine/glycine transporter
   H+, extracellular [extracellular space] + D-Serine, extracellular [extracellular space] <-> H+ [cytosol] + D-Serine [cytosol]
   Genes: ydgF [BSU05620] or aapA [BSU27090]

159. Sulfate permease;Sulfate permease, Pit-type(BSU15580)
   H+, extracellular [extracellular space] + Sulfate, extracellular [extracellular space] <-> H+ [cytosol] + Sulfate [cytosol]
   Genes: cysP [BSU15580] or ybaR [BSU01580] or yvdB [BSU34660]

160. Substrate-specific component TrpP of tryptophan ECF transporter
   H+, extracellular [extracellular space] + L-Tryptophan, extracellular [extracellular space] <-> H+ [cytosol] + L-Tryptophan [cytosol]
   Genes: trpP [BSU10010]

161. UMP transport in via proton symport
   H+, extracellular [extracellular space] + UMP, extracellular [extracellular space] <-> H+ [cytosol] + UMP [cytosol]

162. Branched-chain amino acid transport system carrier protein;branched-chain amino acid transport(BSU26700);branched-chain amino acid transport(BSU26710)
   H+, extracellular [extracellular space] + L-Valine, extracellular [extracellular space] <-> H+ [cytosol] + L-Valine [cytosol]
   Genes: (brnQ [BSU26690] and azlD [BSU26700] and azlC [BSU26710]) or braB [BSU29600]

163. Hexuronate transporter
   D-Galacturonate, extracellular [extracellular space] + H+, extracellular [extracellular space] <-> D-Galacturonate [cytosol] + H+ [cytosol]
   Genes: exuT [BSU12360]

164. Citrulline reversible transport via proton symport
   L-Citrulline, extracellular [extracellular space] + H+, extracellular [extracellular space] <-> L-Citrulline [cytosol] + H+ [cytosol]

165. Hydroquinone transport inout via proton symport
   H+, extracellular [extracellular space] + p-Benzenediol, extracellular [extracellular space] <-> H+ [cytosol] + p-Benzenediol [cytosol]

166. DTMP transport inout via proton symport
   dTMP, extracellular [extracellular space] + H+, extracellular [extracellular space] <-> dTMP [cytosol] + H+ [cytosol]

167. L-Pyroglutamic Acid transport in via proton symport
   5-Oxoproline, extracellular [extracellular space] + H+, extracellular [extracellular space] <-> 5-Oxoproline [cytosol] + H+ [cytosol]

168. D-Psicose transport in via proton symport
   D-Psicose, extracellular [extracellular space] + H+, extracellular [extracellular space] <-> D-Psicose [cytosol] + H+ [cytosol]

169. Gentiobiose transport in via proton symport
   Gentiobiose, extracellular [extracellular space] + H+, extracellular [extracellular space] <-> Gentiobiose [cytosol] + H+ [cytosol]

170. Amygdalin transport in via proton symport
   Amygdalin, extracellular [extracellular space] + H+, extracellular [extracellular space] <-> Amygdalin [cytosol] + H+ [cytosol]

171. D-Mannosamine transport in via proton symport
   D-Mannosamine, extracellular [extracellular space] + H+, extracellular [extracellular space] -> D-Mannosamine [cytosol] + H+ [cytosol]

172. O-Phosphoryl-Ethanolamine transport in via proton symport
   Ethanolamine phosphate, extracellular [extracellular space] + H+, extracellular [extracellular space] <-> Ethanolamine phosphate [cytosol] + H+ [cytosol]

173. Phosphoryl Choline transport in via proton symport
   Choline phosphate, extracellular [extracellular space] + H+, extracellular [extracellular space] <-> Choline phosphate [cytosol] + H+ [cytosol]

174. Adenosine- 2'-Monophosphate transport in via proton symport
   Adenosine 2'-phosphate, extracellular [extracellular space] + H+, extracellular [extracellular space] <-> Adenosine 2'-phosphate [cytosol] + H+ [cytosol]

175. Trimetaphosphate transport in via proton symport
   H+, extracellular [extracellular space] + Thiamin monophosphate, extracellular [extracellular space] <-> H+ [cytosol] + Thiamin monophosphate [cytosol]

176. Cytidine- 2'- Monophosphate transport in via proton symport
   Cytidine 2'-phosphate, extracellular [extracellular space] + H+, extracellular [extracellular space] <-> Cytidine 2'-phosphate [cytosol] + H+ [cytosol]

177. 2-Deoxy-D-Glucose 6-Phosphate transport in via proton symport
   2-Deoxy-D-glucose 6-phosphate, extracellular [extracellular space] + H+, extracellular [extracellular space] <-> 2-Deoxy-D-glucose 6-phosphate [cytosol] + H+ [cytosol]

178. Pyrophosphate transport in via proton symport
   2 H+, extracellular [extracellular space] + Pyrophosphate, extracellular [extracellular space] <-> 2 H+ [cytosol] + Pyrophosphate [cytosol]

179. N-Acetyl-D-Galactosamine transport in via proton symport
   H+, extracellular [extracellular space] + beta-Methylglucoside, extracellular [extracellular space] <-> H+ [cytosol] + beta-Methylglucoside [cytosol]

180. meso-Tartrate transport in via proton symport
   2 H+, extracellular [extracellular space] + meso-Tartaric acid, extracellular [extracellular space] <-> 2 H+ [cytosol] + meso-Tartaric acid [cytosol]

181. L-Gulonolactone transport in via proton symport
   L-Gulono-1,4-lactone, extracellular [extracellular space] + H+, extracellular [extracellular space] <-> L-Gulono-1,4-lactone [cytosol] + H+ [cytosol]

182. 2',3'-Cyclic AMP transport in via proton symport
   2',3'-Cyclic AMP, extracellular [extracellular space] + H+, extracellular [extracellular space] <-> 2',3'-Cyclic AMP [cytosol] + H+ [cytosol]

183. 2',3'-Cyclic CMP transport in via proton symport
   2',3'-Cyclic CMP, extracellular [extracellular space] + H+, extracellular [extracellular space] <-> 2',3'-Cyclic CMP [cytosol] + H+ [cytosol]

184. 2',3'-Cyclic UMP transport in via proton symport
   2',3'-Cyclic UMP, extracellular [extracellular space] + H+, extracellular [extracellular space] <-> 2',3'-Cyclic UMP [cytosol] + H+ [cytosol]

185. Uridine 2'-phosphate transport in via proton symport
   Uridine 2'-phosphate, extracellular [extracellular space] + H+, extracellular [extracellular space] <-> Uridine 2'-phosphate [cytosol] + H+ [cytosol]

186. Methyl beta-D-galactoside transport in via proton symport
   Methyl beta-D-galactoside, extracellular [extracellular space] + H+, extracellular [extracellular space] <-> Methyl beta-D-galactoside [cytosol] + H+ [cytosol]

187. L-Threonine phosphate transport in via proton symport
   H+, extracellular [extracellular space] + L-Threonine O-3-phosphate, extracellular [extracellular space] <-> H+ [cytosol] + L-Threonine O-3-phosphate [cytosol]

188. PACALDt2r
   H+, extracellular [extracellular space] + Phenylacetaldehyde, extracellular [extracellular space] <-> H+ [cytosol] + Phenylacetaldehyde [cytosol]

189. Carbamoyl phosphate transport in via proton symport
   Carbamoyl phosphate, extracellular [extracellular space] + 2 H+, extracellular [extracellular space] <-> Carbamoyl phosphate [cytosol] + 2 H+ [cytosol]

190. T00001
   H+, extracellular [extracellular space] + L-Phenylalanine, extracellular [extracellular space] <-> H+ [cytosol] + L-Phenylalanine [cytosol]

191. Glycine betaine ABC transport system, ATP-binding protein OpuAA (EC 3.6.3.32);Glycine betaine ABC transport system, permease protein OpuAB(BSU02990);Glycine betaine ABC transport system, glycine betaine-binding protein OpuAC(BSU03000)
   ATP [cytosol] + gamma-butyrobetaine, extracellular [extracellular space] + H2O [cytosol] -> ADP [cytosol] + gamma-butyrobetaine [cytosol] + H+ [cytosol] + Orthophosphate [cytosol]
   Genes: opuAA [BSU02980] and opuAB [BSU02990] and opuAC [BSU03000]

192. Glycine betaine ABC transport system, ATP-binding protein OpuAA (EC 3.6.3.32);Glycine betaine ABC transport system, permease protein OpuAB(BSU02990);Glycine betaine ABC transport system, glycine betaine-binding protein OpuAC(BSU03000)
   ATP [cytosol] + H2O [cytosol] + Stachydrine, extracellular [extracellular space] -> ADP [cytosol] + H+ [cytosol] + Orthophosphate [cytosol] + Stachydrine [cytosol]
   Genes: opuAA [BSU02980] and opuAB [BSU02990] and opuAC [BSU03000]

193. Copper-translocating P-type ATPase (EC 3.6.3.4)|Lead, cadmium, zinc and mercury transporting ATPase (EC 3.6.3.3) (EC 3.6.3.5)
   ATP [cytosol] + H2O [cytosol] + Lead [cytosol] -> ADP [cytosol] + H+ [cytosol] + Lead, extracellular [extracellular space] + Orthophosphate [cytosol]
   Genes: cadA [BSU33490] or pfeT [BSU13850]

194. Magnesium and cobalt transport protein CorA;Magnesium and cobalt transport protein corA(BSU24740)
   Cobalt, extracellular [extracellular space] -> Cobalt [cytosol]
   Genes: yfjQ [BSU08000] or yqxL [BSU24740]

195. H2s transport (diffusion)
   Hydrogen sulfide, extracellular [extracellular space] <-> Hydrogen sulfide [cytosol]

196. PEAMNt
   Phenethylamine, extracellular [extracellular space] <-> Phenethylamine [cytosol]

197. T00245
   (R,R)-Tartaric acid, extracellular [extracellular space] <-> (R,R)-Tartaric acid [cytosol]

198. T00246
   Putrescine, extracellular [extracellular space] <-> Putrescine [cytosol]

199. T00247
   Stachyose, extracellular [extracellular space] <-> Stachyose [cytosol]

200. T00248
   Butanoic acid, extracellular [extracellular space] <-> Butanoic acid [cytosol]

201. T00249
   2-Deoxy-5-keto-D-gluconic acid, extracellular [extracellular space] <-> 2-Deoxy-5-keto-D-gluconic acid [cytosol]

202. T00250
   meso-2,3-butanediol, extracellular [extracellular space] <-> meso-2,3-butanediol [cytosol]

203. T00251
   Acetoin, extracellular [extracellular space] <-> Acetoin [cytosol]

204. T00252
   (S)-acetoin, extracellular [extracellular space] <-> (S)-acetoin [cytosol]

205. T00253
   D-chiro-Inositol, extracellular [extracellular space] <-> D-chiro-Inositol [cytosol]

206. T00254
   Scyllo-inositol, extracellular [extracellular space] <-> Scyllo-inositol [cytosol]

207. Ribose ABC transport system, ATP-binding protein RbsA (TC 3.A.1.2.1);Unspecified monosaccharide ABC transport system, ATP-binding protein(BSU31550);Multiple sugar ABC transporter, ATP-binding protein(BSU32550);Ribose ABC transport system, high affinity permease RbsD (TC 3.A.1.2.1)(BSU35930);Multiple sugar ABC transporter, substrate-binding protein(BSU30270);Multiple sugar ABC transporter, membrane-spanning permease protein MsmF(BSU30280);Multiple sugar ABC transporter, membrane-spanning permease protein MsmG(BSU30290);Unspecified monosaccharide ABC transport system, substrate-binding component(BSU31540);Unspecified monosaccharide ABC transport system, permease component Ia (FIG025991)|Unspecified monosaccharide ABC transport system, permease component Ib (FIG143636)(BSU31560);Unspecified monosaccharide ABC transport system, permease component 2(BSU31570);Multiple sugar ABC transporter, membrane-spanning permease protein MsmG(BSU32580);Multiple sugar ABC transporter, membrane-spanning permease protein MsmF(BSU32590);Multiple sugar ABC transporter, substrate-binding protein(BSU32600);Ribose ABC transport system, permease protein RbsC (TC 3.A.1.2.1)(BSU35950);Ribose ABC transport system, periplasmic ribose-binding protein RbsB (TC 3.A.1.2.1)(BSU35960), EC 3.6.3.17
   ATP [cytosol] + H2O [cytosol] + D-Ribose, extracellular [extracellular space] -> ADP [cytosol] + H+ [cytosol] + Orthophosphate [cytosol] + D-Ribose [cytosol]
   Genes: (rbsD [BSU35930] and rbsA [BSU35940] and rbsC [BSU35950] and rbsB [BSU35960]) or (nupN [BSU31540] and nupO [BSU31550] and nupP [BSU31560] and nupQ [BSU31570]) or (msmE [BSU30270] and msmF [BSU30280] and msmG [BSU30290]) or (frlP [BSU32550] and frlM [BSU32580] and frlN [BSU32590] and frlO [BSU32600])

208. Ribose ABC transport system, ATP-binding protein RbsA (TC 3.A.1.2.1);Ribose ABC transport system, high affinity permease RbsD (TC 3.A.1.2.1)(BSU35930);Ribose ABC transport system, permease protein RbsC (TC 3.A.1.2.1)(BSU35950);Ribose ABC transport system, periplasmic ribose-binding protein RbsB (TC 3.A.1.2.1)(BSU35960)
   ATP [cytosol] + H2O [cytosol] + D-Ribose [cytosol] -> ADP [cytosol] + H+ [cytosol] + Orthophosphate [cytosol] + D-Ribose, extracellular [extracellular space]
   Genes: rbsD [BSU35930] and rbsA [BSU35940] and rbsC [BSU35950] and rbsB [BSU35960]